L-arginine biosynthesis II (acetyl cycle) in Roseburia hominis
Subsystem of Generated by homology with MetaCyc database (JunGeng/Microbiota-D3), a genome-scale metabolic model of Roseburia hominis. It holds 5 reactions and 8 genes.

1. acetylornithine aminotransferase;acetylornithine transaminase;N-acetylornithine aminotransferase (ACETYLORNTRANSAM-RXN), EC 2.6.1.11
   2-oxoglutarate + N-acetyl-L-ornithine <-> N-acetyl-L-glutamate 5-semialdehyde + L-glutamate  (system)
   Genes: WP_014079284.1
   Rhea 18052; KEGG R02283

2. carbamoyl phosphate synthase;carbamoyl-phosphate synthetase;carbamoyl phosphate synthetase;glutamine-dependent carbamoyl-phosphate synthase;carbamoyl-phosphate synthase (glutamine-hydrolysing) (CARBPSYN-RXN), EC 6.3.5.5
   2 ATP + L-glutamine + hydrogencarbonate + H2O -> 2 ADP + carbamoyl phosphate + L-glutamate + 2 H+ + phosphate  (system)
   Genes: WP_014078714.1 or WP_014078715.1 or WP_044024664.1
   Rhea 18634; KEGG R00575

3. L-ornithine carbamoyltransferase;ornithine carbamoyltransferase, catabolic (ORNCARBAMTRANSFER-RXN), EC 2.1.3.3
   carbamoyl phosphate + L-ornithine <-> L-citrulline + H+ + phosphate  (system)
   Genes: WP_014079013.1 or WP_014081167.1
   Rhea 19516; KEGG R01398

4. arginosuccinate synthetase;argininosuccinate synthase (ARGSUCCINSYN-RXN), EC 6.3.4.5
   ATP + L-aspartate + L-citrulline -> AMP + L-arginino-succinate + diphosphate + H+  (system)
   Genes: WP_014079279.1
   Rhea 10932; KEGG R01954

5. argininosuccinate lyase;argininosuccinase (ARGSUCCINLYA-RXN), EC 4.3.2.1
   L-arginino-succinate <-> L-arginine + fumarate  (system)
   Genes: WP_014079870.1
   Rhea 24023; KEGG R01086

Genes: WP_014079279.1, WP_014079870.1, WP_014079284.1, WP_014078714.1, WP_014078715.1, WP_044024664.1, WP_014079013.1, WP_014081167.1